One subsystem of AGORA2 Helicobacter pylori NQ4110, a genome-scale metabolic model of Helicobacter pylori NQ4110, version 2.01: 9 reactions and 11 genes.
Reactions are grouped by the subsystem they have in other AGORA2 strains.

- 2 ATP + L-glutamine + H2O + Bicarbonate -> 2 ADP + Carbamoyl phosphate + L-glutamate + 2 H+ + phosphate in the cytoplasm. Carbamoyl-Phosphate Synthase (Glutamine-Hydrolysing) (EC 6.3.5.5), encoded by 992031.3.1072_1.peg or 992031.3.1307_4.peg. Rhea 18636; KEGG R00575; MetaNetX MNXR96485.
- L-aspartate + Carbamoyl phosphate -> N-Carbamoyl-L-aspartate + H+ + phosphate in the cytoplasm. aspartate carbamoyltransferase (EC 2.1.3.2), encoded by 992031.3.558_5.peg. Rhea 20016; KEGG R01397; MetaNetX MNXR96080.
- (S)-dihydroorotate + H2O <-> N-Carbamoyl-L-aspartate + H+ in the cytoplasm. Dihydroorotase (EC 3.5.2.3), encoded by 992031.3.722_6.peg. Rhea 24299; KEGG R01993; MetaNetX MNXR97428.
- ATP + L-glutamine + H2O + UTP -> ADP + CTP + L-glutamate + 2 H+ + phosphate in the cytoplasm. CTP Synthase (Glutamine) (EC 6.3.4.2), encoded by 992031.3.538_19.peg. Rhea 26429; KEGG R00573; MetaNetX MNXR96945.
- (S)-dihydroorotate + Ubiquinone-8 -> Orotate + Ubiquinol-8 in the cytoplasm. dihydoorotic acid dehydrogenase (quinone8) (EC 1.3.5.2), encoded by 992031.3.628_7.peg. MetaNetX MNXR68704.
- Orotate + 5-Phospho-alpha-D-ribose 1-diphosphate -> Orotidine 5-phosphate + Diphosphate in the cytoplasm. Orotidine-5-phosphate pyrophosphate phosphoribosyltransferase (EC 2.4.2.10), encoded by 992031.3.1329_13.peg. MetaNetX MNXR69599.
- H+ + Orotidine 5-phosphate -> CO2 + UMP in the cytoplasm. Orotidine-5-Phosphate Decarboxylase (EC 4.1.1.23), encoded by 992031.3.188_14.peg. Rhea 11599; KEGG R00965; MetaNetX MNXR102190.
- (S)-dihydroorotate + Menaquinone 8 -> Menaquinol 8 + Orotate in the cytoplasm. dihydroorotic acid (menaquinone-8) (EC 1.3.5.2), encoded by 992031.3.628_7.peg. MetaNetX MNXR26702.
- alpha-D-Ribose 5-phosphate + uracil <-> H2O + Pseudouridine 5-phosphate in the cytoplasm. yUMP synthetase (EC 4.2.1.70), encoded by (AYS32_RS07340 and unknown genes and AYS32_RS00105 and AYS32_RS04250 and unknown gene). MetaNetX MNXR70083.

Subsystem: Pyrimidine synthesis